EMBL GEMs Faecalibacterium prausnitzii A2 165: Transport, Outer Membrane
Organism: Faecalibacterium prausnitzii A2 165
4 reactions and 1 gene.
The model file names no subsystems; reactions are grouped by the subsystem or pathway that their identifiers have in BiGG, VMH, KEGG or MetaCyc, so a group may be only a fragment of its pathway.

reaction | equation | compartment | EC | gene rule | PMID
3OXOADPt_ex: 3OXOADPt LPAREN ex RPAREN | 3-Oxoadipate [extracellular space] <-> 3-Oxoadipate [periplasm] | several | - | - | -
FEENTERtonex: Fe-enterobactin transport via ton system (extracellular) | Fe-enterobactin [extracellular space] + H+ [periplasm] -> H+ [cytosol] + Fe-enterobactin [periplasm] | several | - | - | -
HPAtex: 4-hydroxyphenylacetate transport via diffusion (extracellular to periplasm) | 4-Hydroxyphenylacetate [extracellular space] <-> 4-Hydroxyphenylacetate [periplasm] | several | - | WP_035393742.1 | -
SALCHS4FEtonex: Salmochelin S4 Fe III transport via ton system extracellular | H+ [periplasm] + Salmochelin-S4-Fe-III [extracellular space] -> H+ [cytosol] + Salmochelin-S4-Fe-III [periplasm] | several | - | - | -